Pathway: Biosynthesis of secondary metabolites - Buchnera aphidicola JF99 (Acyrthosiphon pisum)
KEGG pathway bajc01110
Organism: Buchnera aphidicola JF99 (Acyrthosiphon pisum) (Prokaryotes > Bacteria > Enterobacteria > Buchnera)
Genes are placed on KEGG's reference pathway by orthology. The organism may not use every step.
Class: Pathway map

Shikimate pathway, phosphoenolpyruvate + erythrose-4P => chorismate (module M00022, complete in this genome)
1) Phosphoenolpyruvate + D-Erythrose 4-phosphate <=> 2-Dehydro-3-deoxy-D-arabino-heptonate 7-phosphate. Phosphoenolpyruvate + D-Erythrose 4-phosphate + H2O <=> 2-Dehydro-3-deoxy-D-arabino-heptonate 7-phosphate + Orthophosphate (R01826, EC 2.5.1.54). Catalysed by 3-deoxy-7-phosphoheptulonate synthase: CWS_00630.
2) 2-Dehydro-3-deoxy-D-arabino-heptonate 7-phosphate <=> 3-Dehydroquinate. 2-Dehydro-3-deoxy-D-arabino-heptonate 7-phosphate <=> 3-Dehydroquinate + Orthophosphate (R03083, EC 4.2.3.4). Catalysed by 3-dehydroquinate synthase: aroB (CWS_02780).
3) 3-Dehydroquinate <=> 3-Dehydroshikimate. 3-Dehydroquinate <=> 3-Dehydroshikimate + H2O (R03084, EC 4.2.1.10). Catalysed by 3-dehydroquinate dehydratase II: CWS_02105.
4) 3-Dehydroshikimate <=> Shikimate. Shikimate + NADP+ <=> 3-Dehydroshikimate + NADPH + H+ (R02413, EC 1.1.1.25). Catalysed by shikimate dehydrogenase: aroE (CWS_02550).
5) Shikimate <=> Shikimate 3-phosphate. ATP + Shikimate <=> ADP + Shikimate 3-phosphate (R02412, EC 2.7.1.71). Catalysed by shikimate kinase: aroK (CWS_02785).
6) Shikimate 3-phosphate <=> 5-O-(1-Carboxyvinyl)-3-phosphoshikimate. Phosphoenolpyruvate + Shikimate 3-phosphate <=> Orthophosphate + 5-O-(1-Carboxyvinyl)-3-phosphoshikimate (R03460, EC 2.5.1.19). Catalysed by 3-phosphoshikimate 1-carboxyvinyltransferase: CWS_01620.
7) 5-O-(1-Carboxyvinyl)-3-phosphoshikimate <=> Chorismate. 5-O-(1-Carboxyvinyl)-3-phosphoshikimate <=> Chorismate + Orthophosphate (R01714, EC 4.2.3.5). Catalysed by chorismate synthase: CWS_00480.

Threonine biosynthesis, aspartate => homoserine => threonine (module M00018, complete in this genome)
1) L-Aspartate <=> 4-Phospho-L-aspartate. ATP + L-Aspartate <=> ADP + 4-Phospho-L-aspartate (R00480, EC 2.7.2.4). Catalysed by bifunctional aspartokinase / homoserine dehydrogenase 1: thrA (CWS_01020).
2) 4-Phospho-L-aspartate <=> L-Aspartate 4-semialdehyde. L-Aspartate 4-semialdehyde + Orthophosphate + NADP+ <=> 4-Phospho-L-aspartate + NADPH + H+ (R02291, EC 1.2.1.11). Catalysed by aspartate-semialdehyde dehydrogenase: CWS_02340.
3) L-Aspartate 4-semialdehyde <=> L-Homoserine. L-Homoserine + NAD+ <=> L-Aspartate 4-semialdehyde + NADH + H+ (R01773, EC 1.1.1.3). Catalysed by bifunctional aspartokinase / homoserine dehydrogenase 1: thrA. Alternatively: L-Homoserine + NADP+ <=> L-Aspartate 4-semialdehyde + NADPH + H+ (R01775, EC 1.1.1.3). Catalysed by bifunctional aspartokinase / homoserine dehydrogenase 1: thrA.
4) L-Homoserine <=> O-Phospho-L-homoserine. ATP + L-Homoserine <=> ADP + O-Phospho-L-homoserine (R01771, EC 2.7.1.39). Catalysed by homoserine kinase: CWS_01015.
5) O-Phospho-L-homoserine <=> L-Threonine. O-Phospho-L-homoserine + H2O <=> L-Threonine + Orthophosphate (R01466, EC 4.2.3.1). Catalysed by threonine synthase: CWS_01010.

Cysteine biosynthesis, serine => cysteine (module M00021, complete in this genome)
1) L-Serine <=> O-Acetyl-L-serine. L-Serine + Acetyl-CoA <=> O-Acetyl-L-serine + CoA (R00586, EC 2.3.1.30). Catalysed by serine O-acetyltransferase: CWS_00255.
2) O-Acetyl-L-serine + Hydrogen sulfide <=> L-Cysteine. O-Acetyl-L-serine + Hydrogen sulfide <=> L-Cysteine + Acetate (R00897, EC 2.5.1.47). Catalysed by cysteine synthase: CWS_00315.

Histidine biosynthesis, PRPP => histidine (module M00026, partly present)
1) 5-Phospho-alpha-D-ribose 1-diphosphate <=> 1-(5-Phospho-D-ribosyl)-ATP. 1-(5-Phospho-D-ribosyl)-ATP + Diphosphate <=> ATP + 5-Phospho-alpha-D-ribose 1-diphosphate (R01071, EC 2.4.2.17). Catalysed by ATP phosphoribosyltransferase: hisG (CWS_00495).
2) 1-(5-Phospho-D-ribosyl)-ATP <=> Phosphoribosyl-AMP. 1-(5-Phospho-D-ribosyl)-ATP + H2O <=> Phosphoribosyl-AMP + Diphosphate (R04035, EC 3.6.1.31). Catalysed by phosphoribosyl-AMP cyclohydrolase / phosphoribosyl-ATP pyrophosphohydrolase: CWS_00535.
3) Phosphoribosyl-AMP <=> 5-(5-Phospho-D-ribosylaminoformimino)-1-(5-phosphoribosyl)-imidazole-4-carboxamide. Phosphoribosyl-AMP + H2O <=> 5-(5-Phospho-D-ribosylaminoformimino)-1-(5-phosphoribosyl)-imidazole-4-carboxamide (R04037, EC 3.5.4.19). Catalysed by phosphoribosyl-AMP cyclohydrolase / phosphoribosyl-ATP pyrophosphohydrolase: CWS_00535.
4) 5-(5-Phospho-D-ribosylaminoformimino)-1-(5-phosphoribosyl)-imidazole-4-carboxamide <=> N-(5'-Phospho-D-1'-ribulosylformimino)-5-amino-1-(5''-phospho-D-ribosyl)-4-imidazolecarboxamide (R04640, EC 5.3.1.16). Catalysed by phosphoribosylformimino-5-aminoimidazole carboxamide ribotide isomerase: CWS_00525.
5) N-(5'-Phospho-D-1'-ribulosylformimino)-5-amino-1-(5''-phospho-D-ribosyl)-4-imidazolecarboxamide <=> D-erythro-1-(Imidazol-4-yl)glycerol 3-phosphate. N-(5'-Phospho-D-1'-ribulosylformimino)-5-amino-1-(5''-phospho-D-ribosyl)-4-imidazolecarboxamide + L-Glutamine <=> D-erythro-1-(Imidazol-4-yl)glycerol 3-phosphate + 1-(5'-Phosphoribosyl)-5-amino-4-imidazolecarboxamide + L-Glutamate (R04558, EC 4.3.2.10). Catalysed by imidazole glycerol-phosphate synthase subunit HisF: CWS_00530; imidazole glycerol-phosphate synthase subunit HisH: hisH (CWS_00520).
6) D-erythro-1-(Imidazol-4-yl)glycerol 3-phosphate <=> 3-(Imidazol-4-yl)-2-oxopropyl phosphate. D-erythro-1-(Imidazol-4-yl)glycerol 3-phosphate <=> 3-(Imidazol-4-yl)-2-oxopropyl phosphate + H2O (R03457, EC 4.2.1.19). Catalysed by imidazoleglycerol-phosphate dehydratase / histidinol-phosphatase: CWS_00515.
7) 3-(Imidazol-4-yl)-2-oxopropyl phosphate <=> L-Histidinol phosphate. Reaction R03243. No gene is listed for this step.
8) L-Histidinol phosphate <=> L-Histidinol. L-Histidinol phosphate + H2O <=> L-Histidinol + Orthophosphate (R03013, EC 3.1.3.15). Catalysed by imidazoleglycerol-phosphate dehydratase / histidinol-phosphatase: CWS_00515.
9) L-Histidinol <=> L-Histidinal. L-Histidinol + NAD+ <=> L-Histidinal + NADH + H+ (R03012, EC 1.1.1.23). Catalysed by histidinol dehydrogenase: hisD (CWS_00500).
10) L-Histidinal <=> L-Histidine. L-Histidinal + H2O + NAD+ <=> L-Histidine + NADH + H+ (R01163, EC 1.1.1.23). Catalysed by histidinol dehydrogenase: hisD.

Valine/isoleucine biosynthesis, pyruvate => valine / 2-oxobutanoate => isoleucine (module M00019, partly present)
1) Pyruvate <=> (S)-2-Acetolactate. (S)-2-Acetolactate + CO2 <=> 2 Pyruvate (R00226, EC 2.2.1.6). Catalysed by acetolactate synthase I/II/III large subunit: CWS_01195; acetolactate synthase I/III small subunit: CWS_01190.
2) (S)-2-Acetolactate <=> 3-Hydroxy-3-methyl-2-oxobutanoic acid (R05071, EC 1.1.1.86). Catalysed by ketol-acid reductoisomerase: CWS_03075.
3) 3-Hydroxy-3-methyl-2-oxobutanoic acid <=> (R)-2,3-Dihydroxy-3-methylbutanoate. (R)-2,3-Dihydroxy-3-methylbutanoate + NADP+ <=> 3-Hydroxy-3-methyl-2-oxobutanoic acid + NADPH + H+ (R04440, EC 1.1.1.86). Catalysed by ketol-acid reductoisomerase: CWS_03075.
Alternative to steps 2-3: (S)-2-Acetolactate => (R)-2,3-Dihydroxy-3-methylbutanoate. (R)-2,3-Dihydroxy-3-methylbutanoate + NADP+ <=> (S)-2-Acetolactate + NADPH + H+ (R04439, EC 1.1.1.86). Catalysed by ketol-acid reductoisomerase: CWS_03075.
4) (R)-2,3-Dihydroxy-3-methylbutanoate <=> 3-Methyl-2-oxobutanoic acid. (R)-2,3-Dihydroxy-3-methylbutanoate <=> 3-Methyl-2-oxobutanoic acid + H2O (R04441, EC 4.2.1.9). Catalysed by dihydroxy-acid dehydratase: CWS_03080.
5) 3-Methyl-2-oxobutanoic acid <=> L-Valine. Reaction R01214. No gene is listed for this step.
6) New starting compound: 2-Oxobutanoate <=> (S)-2-Aceto-2-hydroxybutanoate. Pyruvate + 2-Oxobutanoate <=> (S)-2-Aceto-2-hydroxybutanoate + CO2 (R08648, EC 2.2.1.6). Catalysed by acetolactate synthase I/II/III large subunit: CWS_01195; acetolactate synthase I/III small subunit: CWS_01190.
7) (S)-2-Aceto-2-hydroxybutanoate <=> (R)-3-Hydroxy-3-methyl-2-oxopentanoate (R05069, EC 1.1.1.86). Catalysed by ketol-acid reductoisomerase: CWS_03075.
8) (R)-3-Hydroxy-3-methyl-2-oxopentanoate <=> (R)-2,3-Dihydroxy-3-methylpentanoate. (R)-2,3-Dihydroxy-3-methylpentanoate + NADP+ <=> (R)-3-Hydroxy-3-methyl-2-oxopentanoate + NADPH + H+ (R05068, EC 1.1.1.86). Catalysed by ketol-acid reductoisomerase: CWS_03075.
9) (R)-2,3-Dihydroxy-3-methylpentanoate <=> (S)-3-Methyl-2-oxopentanoic acid. (R)-2,3-Dihydroxy-3-methylpentanoate <=> (S)-3-Methyl-2-oxopentanoic acid + H2O (R05070, EC 4.2.1.9). Catalysed by dihydroxy-acid dehydratase: CWS_03080.
10) (S)-3-Methyl-2-oxopentanoic acid <=> L-Isoleucine. Reaction R02199. No gene is listed for this step.

Riboflavin biosynthesis, plants and bacteria, GTP => riboflavin/FMN/FAD (module M00125, partly present)
1) GTP <=> 2,5-Diamino-6-(5-phospho-D-ribosylamino)pyrimidin-4(3H)-one. GTP + 4 H2O <=> Formate + 2,5-Diamino-6-(5-phospho-D-ribosylamino)pyrimidin-4(3H)-one + 2 Orthophosphate (R00425, EC 3.5.4.25). Catalysed by GTP cyclohydrolase II: ribA (CWS_01410).
2) 2,5-Diamino-6-(5-phospho-D-ribosylamino)pyrimidin-4(3H)-one <=> 5-Amino-6-(5'-phosphoribosylamino)uracil. 2,5-Diamino-6-(5-phospho-D-ribosylamino)pyrimidin-4(3H)-one + H2O <=> 5-Amino-6-(5'-phosphoribosylamino)uracil + Ammonia (R03459, EC 3.5.4.26). Catalysed by diaminohydroxyphosphoribosylaminopyrimidine deaminase: CWS_02405.
3) 5-Amino-6-(5'-phosphoribosylamino)uracil <=> 5-Amino-6-(5'-phospho-D-ribitylamino)uracil. 5-Amino-6-(5'-phospho-D-ribitylamino)uracil + NADP+ <=> 5-Amino-6-(5'-phosphoribosylamino)uracil + NADPH + H+ (R03458, EC 1.1.1.193). Catalysed by 5-amino-6-(5-phosphoribosylamino)uracil reductase: CWS_02410.
4) 5-Amino-6-(5'-phospho-D-ribitylamino)uracil <=> 5-Amino-6-(1-D-ribitylamino)uracil. Reaction R07280. No gene is listed for this step.
5) New starting compound: D-Ribulose 5-phosphate <=> L-3,4-Dihydroxybutan-2-one 4-phosphate. D-Ribulose 5-phosphate <=> L-3,4-Dihydroxybutan-2-one 4-phosphate + Formate (R07281, EC 4.1.99.12). Catalysed by 3,4-dihydroxy 2-butanone 4-phosphate synthase: ribB (CWS_00280).
6) 5-Amino-6-(1-D-ribitylamino)uracil + L-3,4-Dihydroxybutan-2-one 4-phosphate <=> 6,7-Dimethyl-8-(D-ribityl)lumazine. 5-Amino-6-(1-D-ribitylamino)uracil + L-3,4-Dihydroxybutan-2-one 4-phosphate <=> 6,7-Dimethyl-8-(D-ribityl)lumazine + 2 H2O + Orthophosphate (R04457, EC 2.5.1.78). Catalysed by 6,7-dimethyl-8-ribityllumazine synthase: ribH (CWS_02395).
7) 6,7-Dimethyl-8-(D-ribityl)lumazine <=> Riboflavin. 2 6,7-Dimethyl-8-(D-ribityl)lumazine <=> Riboflavin + 5-Amino-6-(1-D-ribitylamino)uracil (R00066, EC 2.5.1.9). Catalysed by riboflavin synthase: CWS_00560.
8) Riboflavin <=> FMN. ATP + Riboflavin <=> ADP + FMN (R00549, EC 2.7.1.26). Catalysed by riboflavin kinase / FMN adenylyltransferase: CWS_00785.
9) FMN <=> FAD. ATP + FMN <=> Diphosphate + FAD (R00161, EC 2.7.7.2). Catalysed by riboflavin kinase / FMN adenylyltransferase: CWS_00785.

C5 isoprenoid biosynthesis, non-mevalonate pathway (module M00096, partly present)
1) D-Glyceraldehyde 3-phosphate + Pyruvate <=> 1-Deoxy-D-xylulose 5-phosphate. Pyruvate + D-Glyceraldehyde 3-phosphate <=> 1-Deoxy-D-xylulose 5-phosphate + CO2 (R05636, EC 2.2.1.7). Catalysed by 1-deoxy-D-xylulose-5-phosphate synthase: CWS_02420.
2) 1-Deoxy-D-xylulose 5-phosphate <=> 2-C-Methyl-D-erythritol 4-phosphate. 2-C-Methyl-D-erythritol 4-phosphate + NADP+ <=> 1-Deoxy-D-xylulose 5-phosphate + NADPH + H+ (R05688, EC 1.1.1.267). Catalysed by 1-deoxy-D-xylulose-5-phosphate reductoisomerase: CWS_01240.
3) 2-C-Methyl-D-erythritol 4-phosphate <=> 4-(Cytidine 5'-diphospho)-2-C-methyl-D-erythritol. 2-C-Methyl-D-erythritol 4-phosphate + CTP <=> 4-(Cytidine 5'-diphospho)-2-C-methyl-D-erythritol + Diphosphate (R05633, EC 2.7.7.60). Catalysed by 2-C-methyl-D-erythritol 4-phosphate cytidylyltransferase: ispD (CWS_02190).
4) 4-(Cytidine 5'-diphospho)-2-C-methyl-D-erythritol <=> 2-Phospho-4-(cytidine 5'-diphospho)-2-C-methyl-D-erythritol. 4-(Cytidine 5'-diphospho)-2-C-methyl-D-erythritol + ATP <=> 2-Phospho-4-(cytidine 5'-diphospho)-2-C-methyl-D-erythritol + ADP (R05634, EC 2.7.1.148). Catalysed by 4-diphosphocytidyl-2-C-methyl-D-erythritol kinase: ipk (CWS_00890).
5) 2-Phospho-4-(cytidine 5'-diphospho)-2-C-methyl-D-erythritol <=> 2-C-Methyl-D-erythritol 2,4-cyclodiphosphate. 2-Phospho-4-(cytidine 5'-diphospho)-2-C-methyl-D-erythritol <=> 2-C-Methyl-D-erythritol 2,4-cyclodiphosphate + CMP (R05637, EC 4.6.1.12). Catalysed by 2-C-methyl-D-erythritol 2,4-cyclodiphosphate synthase: ispF (CWS_02185).
6) 2-C-Methyl-D-erythritol 2,4-cyclodiphosphate <=> 1-Hydroxy-2-methyl-2-butenyl 4-diphosphate. 2-C-Methyl-D-erythritol 2,4-cyclodiphosphate + 2 Reduced ferredoxin <=> 1-Hydroxy-2-methyl-2-butenyl 4-diphosphate + H2O + 2 Oxidized ferredoxin (R08689, EC 1.17.7.1). Catalysed by (E)-4-hydroxy-3-methylbut-2-enyl-diphosphate synthase: ispG (CWS_01490). Alternatively: 1-Hydroxy-2-methyl-2-butenyl 4-diphosphate + H2O + Oxidized flavodoxin <=> 2-C-Methyl-D-erythritol 2,4-cyclodiphosphate + Reduced flavodoxin (R10859, EC 1.17.7.3). Catalysed by (E)-4-hydroxy-3-methylbut-2-enyl-diphosphate synthase: ispG.
7) 1-Hydroxy-2-methyl-2-butenyl 4-diphosphate <=> Isopentenyl diphosphate. 1-Hydroxy-2-methyl-2-butenyl 4-diphosphate + 2 Reduced ferredoxin + 2 H+ <=> Isopentenyl diphosphate + 2 Oxidized ferredoxin + H2O (R05884, EC 1.17.7.4). Catalysed by 4-hydroxy-3-methylbut-2-en-1-yl diphosphate reductase: ispH (CWS_00770).
8) Isopentenyl diphosphate <=> Dimethylallyl diphosphate. Reaction R01123. No gene is listed for this step.

Lysine biosynthesis, DAP aminotransferase pathway, aspartate => lysine (module M00527, partly present)
1) L-Aspartate <=> 4-Phospho-L-aspartate. Reaction R00480 (thrA), as in step 1 of module M00018.
2) 4-Phospho-L-aspartate <=> L-Aspartate 4-semialdehyde. Reaction R02291 (CWS_02340), as in step 2 of module M00018.
3) L-Aspartate 4-semialdehyde <=> (2S,4S)-4-Hydroxy-2,3,4,5-tetrahydrodipicolinate. L-Aspartate 4-semialdehyde + Pyruvate <=> (2S,4S)-4-Hydroxy-2,3,4,5-tetrahydrodipicolinate + H2O (R10147, EC 4.3.3.7). Catalysed by 4-hydroxy-tetrahydrodipicolinate synthase: CWS_00475.
4) (2S,4S)-4-Hydroxy-2,3,4,5-tetrahydrodipicolinate <=> 2,3,4,5-Tetrahydrodipicolinate. 2,3,4,5-Tetrahydrodipicolinate + NAD+ + H2O <=> (2S,4S)-4-Hydroxy-2,3,4,5-tetrahydrodipicolinate + NADH + H+ (R04198, EC 1.17.1.8). Catalysed by 4-hydroxy-tetrahydrodipicolinate reductase: CWS_00765. Alternatively: 2,3,4,5-Tetrahydrodipicolinate + NADP+ + H2O <=> (2S,4S)-4-Hydroxy-2,3,4,5-tetrahydrodipicolinate + NADPH + H+ (R04199, EC 1.17.1.8). Catalysed by 4-hydroxy-tetrahydrodipicolinate reductase: CWS_00765.
5) 2,3,4,5-Tetrahydrodipicolinate <=> LL-2,6-Diaminoheptanedioate. Reaction R07613. No gene is listed for this step.
6) LL-2,6-Diaminoheptanedioate <=> meso-2,6-Diaminoheptanedioate (R02735, EC 5.1.1.7). Catalysed by diaminopimelate epimerase: dapF (CWS_03035).
7) meso-2,6-Diaminoheptanedioate <=> L-Lysine. meso-2,6-Diaminoheptanedioate <=> L-Lysine + CO2 (R00451, EC 4.1.1.20). Catalysed by diaminopimelate decarboxylase: CWS_02285.

Siroheme biosynthesis, glutamyl-tRNA => siroheme (module M00846, partly present)
1) L-Glutamyl-tRNA(Glu) <=> (S)-4-Amino-5-oxopentanoate. Reaction R04109. No gene is listed for this step.
2) (S)-4-Amino-5-oxopentanoate <=> 5-Aminolevulinate. Reaction R02272. No gene is listed for this step.
3) 5-Aminolevulinate <=> Porphobilinogen. Reaction R00036. No gene is listed for this step.
4) Porphobilinogen <=> Hydroxymethylbilane. 4 Porphobilinogen + H2O <=> Hydroxymethylbilane + 4 Ammonia (R00084, EC 2.5.1.61). Catalysed by hydroxymethylbilane synthase: hemC (CWS_03045).
5) Hydroxymethylbilane <=> Uroporphyrinogen III. Hydroxymethylbilane <=> Uroporphyrinogen III + H2O (R03165, EC 4.2.1.75). Catalysed by uroporphyrinogen-III synthase: CWS_03055.
6) Uroporphyrinogen III <=> Precorrin 2. 2 S-Adenosyl-L-methionine + Uroporphyrinogen III <=> 2 S-Adenosyl-L-homocysteine + Precorrin 2 (R03194, EC 2.1.1.107). Catalysed by uroporphyrin-III C-methyltransferase / precorrin-2 dehydrogenase / sirohydrochlorin ferrochelatase: CWS_02215.
7) Precorrin 2 <=> Sirohydrochlorin. Precorrin 2 + NAD+ <=> Sirohydrochlorin + NADH + H+ (R03947, EC 1.3.1.76). Catalysed by uroporphyrin-III C-methyltransferase / precorrin-2 dehydrogenase / sirohydrochlorin ferrochelatase: CWS_02215.
8) Sirohydrochlorin <=> Siroheme. Siroheme + 2 H+ <=> Fe2+ + Sirohydrochlorin (R02864, EC 4.99.1.4). Catalysed by uroporphyrin-III C-methyltransferase / precorrin-2 dehydrogenase / sirohydrochlorin ferrochelatase: CWS_02215.

Tryptophan biosynthesis, chorismate => tryptophan (module M00023, partly present)
1) Chorismate <=> Anthranilate. Reaction R00985 or R00986. No gene is listed for this step.
2) Anthranilate <=> N-(5-Phospho-D-ribosyl)anthranilate. N-(5-Phospho-D-ribosyl)anthranilate + Diphosphate <=> Anthranilate + 5-Phospho-alpha-D-ribose 1-diphosphate (R01073, EC 2.4.2.18). Catalysed by anthranilate phosphoribosyltransferase: trpD (CWS_01455).
3) N-(5-Phospho-D-ribosyl)anthranilate <=> 1-(2-Carboxyphenylamino)-1-deoxy-D-ribulose 5-phosphate (R03509, EC 5.3.1.24). Catalysed by indole-3-glycerol phosphate synthase / phosphoribosylanthranilate isomerase: CWS_01450.
4) 1-(2-Carboxyphenylamino)-1-deoxy-D-ribulose 5-phosphate <=> Indoleglycerol phosphate. 1-(2-Carboxyphenylamino)-1-deoxy-D-ribulose 5-phosphate <=> Indoleglycerol phosphate + CO2 + H2O (R03508, EC 4.1.1.48). Catalysed by indole-3-glycerol phosphate synthase / phosphoribosylanthranilate isomerase: CWS_01450.
5) Indoleglycerol phosphate <=> L-Tryptophan. L-Serine + Indoleglycerol phosphate <=> L-Tryptophan + D-Glyceraldehyde 3-phosphate + H2O (R02722, EC 4.2.1.20). Catalysed by tryptophan synthase alpha chain: trpA (CWS_01440); tryptophan synthase beta chain: CWS_01445.

Ornithine-ammonia cycle (module M00978, partly present)
1) Ammonia <=> L-Glutamine. Reaction R00253. No gene is listed for this step.
2) L-Glutamine <=> Carbamoyl phosphate. 2 ATP + L-Glutamine + HCO3- + H2O <=> 2 ADP + Orthophosphate + L-Glutamate + Carbamoyl phosphate (R00575, EC 6.3.5.5). Catalysed by carbamoyl-phosphate synthase large subunit: carB (CWS_00755); carbamoyl-phosphate synthase small subunit: CWS_00760.
3) Carbamoyl phosphate <=> L-Citrulline. Carbamoyl phosphate + L-Ornithine <=> Orthophosphate + L-Citrulline (R01398, EC 2.1.3.3). Catalysed by ornithine carbamoyltransferase: CWS_01930.
4) L-Citrulline <=> N-(L-Arginino)succinate. ATP + L-Citrulline + L-Aspartate <=> AMP + Diphosphate + N-(L-Arginino)succinate (R01954, EC 6.3.4.5). Catalysed by argininosuccinate synthase: CWS_00235.
5) N-(L-Arginino)succinate <=> L-Arginine. N-(L-Arginino)succinate <=> Fumarate + L-Arginine (R01086, EC 4.3.2.1). Catalysed by argininosuccinate lyase: CWS_00240.
6) L-Arginine <=> CO2 + Ammonia. Reaction R13308. No gene is listed for this step.

C10-C20 isoprenoid biosynthesis, bacteria (module M00364, partly present)
1) Dimethylallyl diphosphate + Isopentenyl diphosphate <=> Geranyl diphosphate. Dimethylallyl diphosphate + Isopentenyl diphosphate <=> Diphosphate + Geranyl diphosphate (R01658, EC 2.5.1.1). Catalysed by farnesyl diphosphate synthase: CWS_02425.
2) Geranyl diphosphate + Isopentenyl diphosphate <=> trans,trans-Farnesyl diphosphate. Geranyl diphosphate + Isopentenyl diphosphate <=> Diphosphate + trans,trans-Farnesyl diphosphate (R02003, EC 2.5.1.10). Catalysed by farnesyl diphosphate synthase: CWS_02425.
3) trans,trans-Farnesyl diphosphate + Isopentenyl diphosphate <=> Geranylgeranyl diphosphate. Reaction R02061. No gene is listed for this step.

Further reactions
L-Glutamate <=> L-Glutamyl-tRNA(Glu). tRNA(Glu) + L-Glutamate + ATP <=> L-Glutamyl-tRNA(Glu) + Diphosphate + AMP (R05578, EC 6.1.1.17). Catalysed by glutamyl-tRNA synthetase: gltX (CWS_00330).
Glycine <=> L-Serine. 5,10-Methylenetetrahydrofolate + Glycine + H2O <=> Tetrahydrofolate + L-Serine (R00945, EC 2.1.2.1). Catalysed by glycine hydroxymethyltransferase: glyA (CWS_01500).
Glycine <=> Ammonia. Glycine + Tetrahydrofolate + NAD+ <=> 5,10-Methylenetetrahydrofolate + Ammonia + CO2 + NADH + H+ (R01221, EC 1.4.1.27). Catalysed by dihydrolipoyl dehydrogenase: CWS_01085.
Anthraniloyl-CoA <=> 2-Methylquinolin-4-ol. Anthraniloyl-CoA + 2 Malonyl-CoA <=> 2-Methylquinolin-4-ol + 3 CO2 + 3 CoA (R12049, EC 2.3.1.-). Catalysed by acyl carrier protein: acpP (CWS_01840).
Indoleglycerol phosphate <=> Indole. Indoleglycerol phosphate <=> Indole + D-Glyceraldehyde 3-phosphate (R02340, EC 4.2.1.20). Catalysed by tryptophan synthase alpha chain: trpA; tryptophan synthase beta chain: CWS_01445.
L-Methionine <=> S-Adenosyl-L-methionine. Orthophosphate + Diphosphate + S-Adenosyl-L-methionine <=> ATP + L-Methionine + H2O (R00177, EC 2.5.1.6). Catalysed by S-adenosylmethionine synthetase: CWS_02140.
3-Methyl-2-oxobutanoic acid <=> 2-Dehydropantoate. 5,10-Methylenetetrahydrofolate + 3-Methyl-2-oxobutanoic acid + H2O <=> Tetrahydrofolate + 2-Dehydropantoate (R01226, EC 2.1.2.11). Catalysed by 3-methyl-2-oxobutanoate hydroxymethyltransferase: panB (CWS_01035).
(R)-Pantoate + beta-Alanine <=> Pantothenate. ATP + (R)-Pantoate + beta-Alanine <=> AMP + Diphosphate + Pantothenate (R02473, EC 6.3.2.1). Catalysed by pantoate--beta-alanine ligase: panC (CWS_01030).
Chorismate <=> Prephenate (R01715, EC 5.4.99.5). Catalysed by chorismate mutase / prephenate dehydratase: CWS_02060.
Prephenate <=> Phenylpyruvate. Prephenate <=> Phenylpyruvate + H2O + CO2 (R01373, EC 4.2.1.51). Catalysed by chorismate mutase / prephenate dehydratase: CWS_02060.
L-Arogenate <=> L-Phenylalanine. L-Arogenate <=> L-Phenylalanine + H2O + CO2 (R00691, EC 4.2.1.51). Catalysed by chorismate mutase / prephenate dehydratase: CWS_02060.
L-Glutamate + L-Cysteine => gamma-L-Glutamyl-L-cysteine. ATP + L-Glutamate + L-Cysteine <=> ADP + Orthophosphate + gamma-L-Glutamyl-L-cysteine (R00894, EC 6.3.2.2). Catalysed by glutamate---cysteine ligase: CWS_02135.
trans,trans-Farnesyl diphosphate <=> di-trans,poly-cis-Undecaprenyl diphosphate. trans,trans-Farnesyl diphosphate + 8 Isopentenyl diphosphate <=> di-trans,poly-cis-Undecaprenyl diphosphate + 8 Diphosphate (R06447, EC 2.5.1.31). Catalysed by undecaprenyl diphosphate synthase: CWS_01245.
Acyl-carrier protein + Malonyl-CoA <=> Malonyl-[acyl-carrier protein]. Malonyl-CoA + Acyl-carrier protein <=> CoA + Malonyl-[acyl-carrier protein] (R01626, EC 2.3.1.39). Catalysed by [acyl-carrier-protein] S-malonyltransferase: CWS_01825, CWS_01830.
Malonyl-CoA <=> Dodecanoyl-[acyl-carrier protein]. Malonyl-CoA + Acetyl-CoA <=> Dodecanoyl-[acyl-carrier protein] (R11671). Catalysed by 3-oxoacyl-[acyl-carrier protein] reductase: CWS_01835; enoyl-[acyl-carrier protein] reductase I: CWS_01380; [acyl-carrier-protein] S-malonyltransferase: CWS_01825, CWS_01830.
Pyruvate <=> Phosphoenolpyruvate. ATP + Pyruvate <=> ADP + Phosphoenolpyruvate (R00200, EC 2.7.1.40). Catalysed by pyruvate kinase: CWS_01660.
Pyruvate <=> Acetyl-CoA. Pyruvate + CoA + NAD+ <=> Acetyl-CoA + CO2 + NADH + H+ (R00209, EC 1.2.1.104). Catalysed by pyruvate dehydrogenase E1 component: aceE (CWS_01075); dihydrolipoyl dehydrogenase: CWS_01085; pyruvate dehydrogenase E2 component (dihydrolipoyllysine-residue acetyltransferase): CWS_01080.
Dimethylallyl diphosphate <=> tRNA containing 6-isopentenyladenosine. Dimethylallyl diphosphate + tRNA adenine <=> Diphosphate + tRNA containing 6-isopentenyladenosine (R01122, EC 2.5.1.75). Catalysed by tRNA dimethylallyltransferase: miaA (CWS_02925).
Dimethylallyl diphosphate <=> 1-Hydroxy-2-methyl-2-butenyl 4-diphosphate. Dimethylallyl diphosphate + 2 Oxidized ferredoxin + H2O <=> 1-Hydroxy-2-methyl-2-butenyl 4-diphosphate + 2 Reduced ferredoxin + 2 H+ (R08210, EC 1.17.7.4). Catalysed by 4-hydroxy-3-methylbut-2-en-1-yl diphosphate reductase: ispH.
2-Oxoglutarate <=> Succinyl-CoA. 2-Oxoglutarate + CoA + NAD+ <=> Succinyl-CoA + CO2 + NADH + H+ (R08549, EC 1.2.1.105). Catalysed by 2-oxoglutarate dehydrogenase E1 component: sucA (CWS_01570); dihydrolipoyl dehydrogenase: CWS_01085; 2-oxoglutarate dehydrogenase E2 component (dihydrolipoamide succinyltransferase): CWS_01575.
L-Glutamate <=> N-Acetyl-L-glutamate. Acetyl-CoA + L-Glutamate <=> CoA + N-Acetyl-L-glutamate (R00259, EC 2.3.1.1). Catalysed by amino-acid N-acetyltransferase: CWS_02385.
N-Acetyl-L-glutamate <=> N-Acetyl-L-glutamate 5-phosphate. ATP + N-Acetyl-L-glutamate <=> ADP + N-Acetyl-L-glutamate 5-phosphate (R02649, EC 2.7.2.8). Catalysed by acetylglutamate kinase: CWS_00230.
Heme <=> Heme O. Heme + H2O + trans,trans-Farnesyl diphosphate <=> Heme O + Diphosphate (R07411, EC 2.5.1.141). Catalysed by heme o synthase: CWS_02440.
3-Phospho-D-glycerate <=> 3-Phospho-D-glyceroyl phosphate. ATP + 3-Phospho-D-glycerate <=> ADP + 3-Phospho-D-glyceroyl phosphate (R01512, EC 2.7.2.3). Catalysed by phosphoglycerate kinase: pgk (CWS_02350).
O-Phospho-L-serine <=> 3-Phosphonooxypyruvate. O-Phospho-L-serine + 2-Oxoglutarate <=> 3-Phosphonooxypyruvate + L-Glutamate (R04173, EC 2.6.1.52). Catalysed by phosphoserine aminotransferase: CWS_01625.
L-Homocysteine <=> L-Methionine. 5-Methyltetrahydropteroyltri-L-glutamate + L-Homocysteine <=> Tetrahydropteroyltri-L-glutamate + L-Methionine (R04405, EC 2.1.1.14). Catalysed by 5-methyltetrahydropteroyltriglutamate--homocysteine methyltransferase: CWS_00150.
2-Phospho-D-glycerate <=> Phosphoenolpyruvate. 2-Phospho-D-glycerate <=> Phosphoenolpyruvate + H2O (R00658, EC 4.2.1.11). Catalysed by enolase 1/2/3: eno (CWS_02175).
2-Phospho-D-glycerate <=> 3-Phospho-D-glycerate (R01518, EC 5.4.2.11). Catalysed by 2,3-bisphosphoglycerate-dependent phosphoglycerate mutase: gpmA (CWS_01580).
Ammonia <=> L-Glutamine. L-Glutamine + H2O <=> L-Glutamate + Ammonia (R00256, EC 6.3.5.5). Catalysed by carbamoyl-phosphate synthase large subunit: carB; carbamoyl-phosphate synthase small subunit: CWS_00760.
N-Acetyl-L-glutamate 5-semialdehyde <=> N-Acetyl-L-glutamate 5-phosphate. N-Acetyl-L-glutamate 5-semialdehyde + Orthophosphate + NADP+ <=> N-Acetyl-L-glutamate 5-phosphate + NADPH + H+ (R03443, EC 1.2.1.38). Catalysed by N-acetyl-gamma-glutamyl-phosphate reductase: argC (CWS_00225).
S-Adenosylmethioninamine + Putrescine <=> Spermidine. S-Adenosylmethioninamine + Putrescine <=> 5'-Methylthioadenosine + Spermidine (R01920, EC 2.5.1.16). Catalysed by spermidine synthase: CWS_01100.
D-Ribulose 5-phosphate <=> D-Xylulose 5-phosphate (R01529, EC 5.1.3.1). Catalysed by ribulose-phosphate 3-epimerase: CWS_02775.
D-Fructose 6-phosphate <=> D-Fructose 1,6-bisphosphate. ATP + D-Fructose 6-phosphate <=> ADP + D-Fructose 1,6-bisphosphate (R00756, EC 2.7.1.11). Catalysed by 6-phosphofructokinase 1: CWS_01585.
D-Fructose 1,6-bisphosphate <=> Glycerone phosphate + D-Glyceraldehyde 3-phosphate (R01068, EC 4.1.2.13). Catalysed by fructose-bisphosphate aldolase, class II: CWS_02355.
D-Glyceraldehyde 3-phosphate <=> Glycerone phosphate (R01015, EC 5.3.1.1). Catalysed by triosephosphate isomerase (TIM): tpiA (CWS_01595).
D-Glyceraldehyde 3-phosphate <=> 3-Phospho-D-glyceroyl phosphate. D-Glyceraldehyde 3-phosphate + Orthophosphate + NAD+ <=> 3-Phospho-D-glyceroyl phosphate + NADH + H+ (R01061, EC 1.2.1.12). Catalysed by glyceraldehyde 3-phosphate dehydrogenase (phosphorylating): CWS_01550.
D-Glyceraldehyde 3-phosphate + D-Fructose 6-phosphate <=> D-Erythrose 4-phosphate + D-Xylulose 5-phosphate. D-Fructose 6-phosphate + D-Glyceraldehyde 3-phosphate <=> D-Erythrose 4-phosphate + D-Xylulose 5-phosphate (R01067, EC 2.2.1.1). Catalysed by transketolase: CWS_00460.
D-Glyceraldehyde 3-phosphate + Sedoheptulose 7-phosphate <=> D-Xylulose 5-phosphate + D-Ribose 5-phosphate. Sedoheptulose 7-phosphate + D-Glyceraldehyde 3-phosphate <=> D-Ribose 5-phosphate + D-Xylulose 5-phosphate (R01641, EC 2.2.1.1). Catalysed by transketolase: CWS_00460.
D-Ribose 5-phosphate <=> 5-Phospho-alpha-D-ribose 1-diphosphate. ATP + D-Ribose 5-phosphate <=> AMP + 5-Phospho-alpha-D-ribose 1-diphosphate (R01049, EC 2.7.6.1). Catalysed by ribose-phosphate pyrophosphokinase: CWS_00885.
D-Ribose 5-phosphate <=> D-Ribulose 5-phosphate (R01056, EC 5.3.1.6). Catalysed by ribose 5-phosphate isomerase A: CWS_02155.
D-Glyceraldehyde 3-phosphate + Sedoheptulose 7-phosphate <=> D-Erythrose 4-phosphate + D-Fructose 6-phosphate. Sedoheptulose 7-phosphate + D-Glyceraldehyde 3-phosphate <=> D-Erythrose 4-phosphate + D-Fructose 6-phosphate (R08575, EC 2.2.1.2). Catalysed by transaldolase: CWS_00455.
2-Oxoadipate <=> Glutaryl-CoA. 2-Oxoadipate + CoA + NAD+ <=> Glutaryl-CoA + CO2 + NADH + H+ (R01933, EC 1.2.1.-). Catalysed by dihydrolipoyl dehydrogenase: CWS_01085; 2-oxoglutarate dehydrogenase E2 component (dihydrolipoamide succinyltransferase): CWS_01575.
Indole <=> L-Tryptophan. L-Serine + Indole <=> L-Tryptophan + H2O (R00674, EC 4.2.1.20). Catalysed by tryptophan synthase alpha chain: trpA; tryptophan synthase beta chain: CWS_01445.
S-Adenosyl-L-methionine <=> S-Adenosylmethioninamine. S-Adenosyl-L-methionine + H+ <=> S-Adenosylmethioninamine + CO2 (R00178, EC 4.1.1.50). Catalysed by S-adenosylmethionine decarboxylase: CWS_01095.
alpha-D-Glucose 6-phosphate <=> beta-D-Glucose 6-phosphate (R02739, EC 5.3.1.9). Catalysed by glucose-6-phosphate isomerase: pgi (CWS_02945).
beta-D-Glucose 6-phosphate <=> D-Glucono-1,5-lactone 6-phosphate. beta-D-Glucose 6-phosphate + NADP+ <=> D-Glucono-1,5-lactone 6-phosphate + NADPH + H+ (R02736, EC 1.1.1.363, 1.1.1.49). Catalysed by glucose-6-phosphate 1-dehydrogenase: CWS_01665.
D-Glucono-1,5-lactone 6-phosphate <=> 6-Phospho-D-gluconate. D-Glucono-1,5-lactone 6-phosphate + H2O <=> 6-Phospho-D-gluconate (R02035, EC 3.1.1.31). Catalysed by 6-phosphogluconolactonase: CWS_01520.
6-Phospho-D-gluconate <=> D-Ribulose 5-phosphate. 6-Phospho-D-gluconate + NADP+ <=> D-Ribulose 5-phosphate + CO2 + NADPH + H+ (R01528, EC 1.1.1.44). Catalysed by 6-phosphogluconate dehydrogenase: CWS_00540.
6-Phospho-D-gluconate <=> D-Ribulose 5-phosphate. 6-Phospho-D-gluconate + NAD+ <=> D-Ribulose 5-phosphate + CO2 + NADH + H+ (R10221, EC 1.1.1.343). Catalysed by 6-phosphogluconate dehydrogenase: CWS_00540.
beta-D-Glucose 6-phosphate <=> D-Glucono-1,5-lactone 6-phosphate. beta-D-Glucose 6-phosphate + NAD+ <=> D-Glucono-1,5-lactone 6-phosphate + NADH + H+ (R10907, EC 1.1.1.363). Catalysed by glucose-6-phosphate 1-dehydrogenase: CWS_01665.
alpha-D-Glucose 6-phosphate <=> beta-D-Fructose 6-phosphate (R02740, EC 5.3.1.9). Catalysed by glucose-6-phosphate isomerase: pgi.
alpha-D-Glucose 6-phosphate <=> D-Fructose 6-phosphate (R13199, EC 5.3.1.9). Catalysed by glucose-6-phosphate isomerase: pgi.
D-Glucose 6-phosphate <=> D-Fructose 6-phosphate (R00771, EC 5.3.1.9). Catalysed by glucose-6-phosphate isomerase: pgi.
1D-myo-Inositol 3-phosphate <=> myo-Inositol. 1D-myo-Inositol 3-phosphate + H2O <=> myo-Inositol + Orthophosphate (R01187, EC 3.1.3.25). Catalysed by myo-inositol-1(or 4)-monophosphatase: CWS_01480.
Aminofructose 6-phosphate <=> Iminoerythrose 4-phosphate. Aminofructose 6-phosphate + D-Ribose 5-phosphate <=> Iminoerythrose 4-phosphate + Sedoheptulose 7-phosphate (R06590, EC 2.2.1.1). Catalysed by transketolase: CWS_00460.
AMP <=> ADP. ATP + AMP <=> 2 ADP (R00127, EC 2.7.4.3). Catalysed by adenylate kinase: adk (CWS_02520).
IMP <=> 1-(5'-Phosphoribosyl)-5-formamido-4-imidazolecarboxamide. IMP + H2O <=> 1-(5'-Phosphoribosyl)-5-formamido-4-imidazolecarboxamide (R01127, EC 3.5.4.10). Catalysed by phosphoribosylaminoimidazolecarboxamide formyltransferase / IMP cyclohydrolase: purH (CWS_00155).
Xanthosine 5'-phosphate <=> Xanthine. Xanthosine 5'-phosphate + Diphosphate <=> Xanthine + 5-Phospho-alpha-D-ribose 1-diphosphate (R02142, EC 2.4.2.22, 2.4.2.8). Catalysed by hypoxanthine phosphoribosyltransferase: CWS_01025; xanthine phosphoribosyltransferase: CWS_01310.
Xanthosine <=> Xanthine. Xanthosine + Orthophosphate <=> Xanthine + alpha-D-Ribose 1-phosphate (R02297, EC 2.4.2.1). Catalysed by purine-nucleoside phosphorylase: deoD (CWS_02790).
Sulfate <=> Adenylyl sulfate. ATP + Sulfate <=> Diphosphate + Adenylyl sulfate (R00529, EC 2.7.7.4). Catalysed by sulfate adenylyltransferase subunit 1: CWS_02205; sulfate adenylyltransferase subunit 2: CWS_02210.
N-Acetylornithine <=> L-Ornithine. N-Acetylornithine + H2O <=> Acetate + L-Ornithine (R00669, EC 3.5.1.16). Catalysed by acetylornithine deacetylase: CWS_00220.
Apo-[acyl-carrier protein] <=> Acyl-carrier protein. CoA + Apo-[acyl-carrier protein] <=> Adenosine 3',5'-bisphosphate + Acyl-carrier protein (R01625, EC 2.7.8.7). Catalysed by holo-[acyl-carrier protein] synthase: CWS_01335.
N-Acetylornithine <=> N-Acetyl-L-glutamate 5-semialdehyde. N-Acetylornithine + 2-Oxoglutarate <=> N-Acetyl-L-glutamate 5-semialdehyde + L-Glutamate (R02283, EC 2.6.1.11). Catalysed by acetylornithine/N-succinyldiaminopimelate aminotransferase: argD (CWS_02760).
1-(5'-Phosphoribosyl)-5-amino-4-(N-succinocarboxamide)-imidazole <=> 1-(5'-Phosphoribosyl)-5-amino-4-imidazolecarboxamide. 1-(5'-Phosphoribosyl)-5-amino-4-(N-succinocarboxamide)-imidazole <=> Fumarate + 1-(5'-Phosphoribosyl)-5-amino-4-imidazolecarboxamide (R04559, EC 4.3.2.2). Catalysed by adenylosuccinate lyase: CWS_01370.
1-(5'-Phosphoribosyl)-5-amino-4-imidazolecarboxamide <=> 1-(5'-Phosphoribosyl)-5-formamido-4-imidazolecarboxamide. 10-Formyltetrahydrofolate + 1-(5'-Phosphoribosyl)-5-amino-4-imidazolecarboxamide <=> Tetrahydrofolate + 1-(5'-Phosphoribosyl)-5-formamido-4-imidazolecarboxamide (R04560, EC 2.1.2.3). Catalysed by phosphoribosylaminoimidazolecarboxamide formyltransferase / IMP cyclohydrolase: purH.
Enzyme N6-(dihydrolipoyl)lysine + NAD+ <=> Enzyme N6-(lipoyl)lysine + NADH + H+ (R07618, EC 1.8.1.4). Catalysed by dihydrolipoyl dehydrogenase: CWS_01085.

Modules complete in this genome
Cysteine biosynthesis, serine => cysteine (M00021)
Shikimate pathway, phosphoenolpyruvate + erythrose-4P => chorismate (M00022)
Threonine biosynthesis, aspartate => homoserine => threonine (M00018)
